Exopolysaccharide biosynthesis - Shewanella baltica OS678
KEGG pathway sbt00543
Organism: Shewanella baltica OS678 (Prokaryotes > Bacteria > other Gammaproteobacteria > Shewanella)
The steps and any description are KEGG's general ones. This genome's genes are matched to them by orthology.
Class: Metabolism > Glycan biosynthesis and metabolism

[Genes]
Sbal678_0456: glycosyl transferase family 2 [K11936; EC 2.4.1.-]
Sbal678_2505: serine O-acetyltransferase [K00640; EC 2.3.1.30]
